Organism: Saccharomyces cerevisiae
Category: Metabolic

Description
The biosynthesis of cardiolipin (CL) begins in the endoplasmic reticulum. Glycerone phosphate interacts with an NADPH resulting in the release of NADP and glycerol 3-phosphate. Glycerol 3-phosphate reacts with glycerol-3-phosphate O-acyltransferase resulting in the release of 1-acyl-sn-glycerol 3-phosphate (lysophosphatidic acid or LysoPA). The resulting compound reacts with an acyl-CoA via lysophosphatidate acyltransferase, resulting in the release of a phosphatidic acid (PA or 1,2-diacyl-sn-glycerol 3-phosphate). Phosphatidic acid is transported to the mitochondrial outer membrane. Once in, it gets transported into the mitochondrial inner membrane. The phosphatidic acid reacts with cytidine triphosphate through a phosphatidate cytidyltransferase resulting in the release of a CDP-diacylglycerol (CDP-DG). The resulting compound reacts with a glycerol 3-phosphate through a CDP-diacylglycerol-glycerol-3-phosphate 3-phosphatidyltransferase resulting in the release of cytidine monophosphate and phosphatidylglycerophosphate (PGP). PGP reacts with phosphatidylglycerophosphatase GEP4 resulting in the release of phosphatidylglycerol (PG). PG reacts with a CDP-DG through a cardiolipin synthase resulting in the release of CL and cytidine monophosphate. Cardiolipin remodelling begins with the removal of an acyl chain to form 1-monolysocardiolipin (1-MLCL) via the lipase Cld1p. This is followed by the enzyme Taz1p transferring an acyl chain from a phospholipid (e.g. phosphatidylcholine) to reform cardiolipin.

Reactions
1. Hydrogen Ion + Glycerone phosphate + NADPH => NADP + Glycerol 3-phosphate
2. (2E)-Hexadecenoyl-CoA + Glycerol 3-phosphate => Coenzyme A + 1-palmitoylglycerol 3-phosphate; catalysed by Glycerol-3-phosphate O-acyltransferase (GPT2, SCT1)
3. Palmityl-CoA + 1-palmitoylglycerol 3-phosphate => Coenzyme A + PA(14:1(11Z)/15:1(11Z)); catalysed by oleoyl-CoA: lysophosphatidate acyltransferase (LOA1, ALE1, TGL4, SLC1, TGL5)
4. Transport: PA(14:1(11Z)/15:1(11Z)) [Mitochondrial Outer Membrane] => PA(14:1(11Z)/15:1(11Z)) [Inner Membrane]; transporter: Ups1/Mdm35p heterodimer (UPS1, MDM35)
5. Transport: PA(14:1(11Z)/15:1(11Z)) [Endoplasmic Reticulum] => PA(14:1(11Z)/15:1(11Z)) [Mitochondrial Outer Membrane]; transporter: ERMES COMPLEX (MMM1, MDM12, MDM10, MDM34)
6. PA(14:1(11Z)/15:1(11Z)) + Cytidine triphosphate + Hydrogen Ion => CDP-DG(14:1(11Z)/15:1(11Z)) + Pyrophosphate; catalysed by Phosphatidate cytidylyltransferase (CDS1, TAM41); EC 2.7.7.41
7. CDP-DG(14:1(11Z)/15:1(11Z)) + Glycerol 3-phosphate => Cytidine monophosphate + PGP(16:0/16:0) + Hydrogen Ion; catalysed by CDP-diacylglycerol--glycerol-3-phosphate 3-phosphatidyltransferase (PGS1); EC 2.7.8.5
8. Water + PGP(16:0/16:0) => PG(16:0/16:0) + Phosphate; catalysed by Phosphatidylglycerophosphatase GEP4, mitochondrial (GEP4); EC 3.1.3.27
9. PG(16:0/16:0) + CDP-DG(16:0/16:0) => Cytidine monophosphate + CL(14:1(11Z)/15:1(11Z)/15:1(9Z)/22:1(11Z)) + Hydrogen Ion; catalysed by Cardiolipin synthase (CMP-forming) (CRD1); EC 2.7.8.41
10. CL(14:1(11Z)/15:1(11Z)/15:1(9Z)/22:1(11Z)) => CL(14:1(11Z)/15:1(11Z)/15:1(9Z)/22:1(11Z)) (the change is not specified)
11. CL(14:1(11Z)/15:1(11Z)/15:1(9Z)/22:1(11Z)) => 1-MLCL(0:0/16:0/16:0/16:0); catalysed by lipase Cldp1 (CENPK1137D_3078)
12. 1-MLCL(0:0/16:0/16:0/16:0) => 2-MLCL(16:0/16:0/16:0/0:0)
13. 2-MLCL(16:0/16:0/16:0/0:0) => 2-MLCL(16:0/16:0/16:0/0:0) (the change is not specified)
14. 2-MLCL(16:0/16:0/16:0/0:0) => CL(14:1(11Z)/15:1(11Z)/15:1(9Z)/22:1(11Z)); catalysed by transacylase Taz1p (CENPK1137D_1833)

Proteins
Glycerol-3-phosphate O-acyltransferase 2 (GPT2, P36148); Glycerol-3-phosphate O-acyltransferase 1 (SCT1, P32784); acyl-CoA:lyso-phospholipid acyltransferase (ALE1, Q08548); Probable 1-acyl-sn-glycerol-3-phosphate acyltransferase (SLC1, P33333); Lipase 4 (TGL4, P36165); Lysophosphatidic acid:oleoyl-CoA acyltransferase 1 (LOA1, Q06508); Lipase 5 (TGL5, Q12043); CDP-diacylglycerol--glycerol-3-phosphate 3-phosphatidyltransferase (PGS1, P25578); Phosphatidate cytidylyltransferase, mitochondrial (TAM41, P53230); Phosphatidylglycerophosphatase GEP4, mitochondrial (GEP4, P38812); Protein UPS1, mitochondrial (UPS1, Q05776); Mitochondrial distribution and morphology protein 34 (MDM34, P53083); Phosphatidate cytidylyltransferase (CDS1, P38221); Mitochondrial distribution and morphology protein 35 (MDM35, O60200); Maintenance of mitochondrial morphology protein 1 (MMM1, P41800); Mitochondrial distribution and morphology protein 10 (MDM10, P18409); Mitochondrial distribution and morphology protein 12 (MDM12, Q92328); Cardiolipin synthase (CMP-forming) (CRD1, Q07560); lipase Cldp1 (CENPK1137D_3078, N1P9W4); transacylase Taz1p (CENPK1137D_1833, N1NWI7)

Metabolites
(2E)-Hexadecenoyl-CoA; 1-MLCL(0:0/16:0/16:0/16:0); 1-palmitoylglycerol 3-phosphate; 2-MLCL(16:0/16:0/16:0/0:0); CDP-DG(14:1(11Z)/15:1(11Z)); CDP-DG(16:0/16:0); CL(14:1(11Z)/15:1(11Z)/15:1(9Z)/22:1(11Z)); Coenzyme A; Cytidine monophosphate; Cytidine triphosphate; Glycerol 3-phosphate; Glycerone phosphate; Hydrogen Ion; NADP; NADPH; PA(14:1(11Z)/15:1(11Z)); PG(16:0/16:0); PGP(16:0/16:0); Palmityl-CoA; Phosphate; Pyrophosphate; Water

Pathway: Cardiolipin Biosynthesis CL(14:1(11Z)/15:1(11Z)/15:1(9Z)/22:1(11Z)) (SMP0008966, PW009824)